Transport in Lachnospiraceae bacterium CIM:MAG 844 / Firmicutes bacterium CAG:95 (metagenomic species pangenome msp_0060)
Subsystem of Gut microbiome atlas model msp_0060, a genome-scale metabolic model of Lachnospiraceae bacterium CIM:MAG 844 / Firmicutes bacterium CAG:95 (metagenomic species pangenome msp_0060). It holds 170 reactions.
The model file names no subsystems; reactions are grouped by the subsystem or pathway that their identifiers have in BiGG, VMH, KEGG or MetaCyc, so a group may be only a fragment of its pathway.

reaction | equation | compartment | EC | gene rule | PMID
t_Cl | Cl- [boundary] <-> Cl- [cytosol] | several | - | - | -
t_Sulfate | Sulfate [boundary] <-> Sulfate [cytosol] | several | - | - | -
t_Cu2+ | Cu2+ [boundary] <-> Cu2+ [cytosol] | several | - | - | -
t_Mg | Mg [boundary] <-> Mg [cytosol] | several | - | - | -
t_Ca2+ | Ca2+ [boundary] <-> Ca2+ [cytosol] | several | - | - | -
t_NH3 | NH3 [boundary] <-> NH3 [cytosol] | several | - | - | -
t_H2O | H2O [boundary] <-> H2O [cytosol] | several | - | - | -
t_Biomass | Biomass [boundary] <-> Biomass [cytosol] | several | - | - | -
t_Butyrate | Butyrate [boundary] <-> Butyrate [cytosol] | several | - | - | -
t_D-Lactate | D-Lactate [boundary] <-> D-Lactate [cytosol] | several | - | - | -
t_Ethanol | Ethanol [boundary] <-> Ethanol [cytosol] | several | - | - | -
t_Formate | Formate [boundary] <-> Formate [cytosol] | several | - | - | -
t_H2 | H2 [boundary] <-> H2 [cytosol] | several | - | - | -
t_L-Lactate | L-Lactate [boundary] <-> L-Lactate [cytosol] | several | - | - | -
t_Nitrite | Nitrite [boundary] <-> Nitrite [cytosol] | several | - | - | -
t_Phosphate | Phosphate [boundary] <-> Phosphate [cytosol] | several | - | - | -
t_Propionate | Propionate [boundary] <-> Propionate [cytosol] | several | - | - | -
t_O2 | O2 [boundary] <-> O2 [cytosol] | several | - | - | -
t_D-Glucose | D-Glucose [boundary] <-> D-Glucose [cytosol] | several | - | - | -
t_CO2 | CO2 [boundary] <-> CO2 [cytosol] | several | - | - | -
t_Acetate | Acetate [boundary] <-> Acetate [cytosol] | several | - | - | -
t_Succinate | Succinate [boundary] <-> Succinate [cytosol] | several | - | - | -
t_H2S | H2S [boundary] <-> H2S [cytosol] | several | - | - | -
t_Fe2 | Fe2+ [boundary] <-> Fe2+ [cytosol] | several | - | - | -
t_fe3 | fe3 [boundary] <-> fe3 [cytosol] | several | - | - | -
t_Acetaldehyde | Acetaldehyde [boundary] <-> Acetaldehyde [cytosol] | several | - | - | -
t_Adenosine | Adenosine [boundary] <-> Adenosine [cytosol] | several | - | - | -
t_Allantoin | Allantoin [boundary] <-> Allantoin [cytosol] | several | - | - | -
t_AMP | AMP [boundary] <-> AMP [cytosol] | several | - | - | -
t_Amylotriose | Amylotriose [boundary] <-> Amylotriose [cytosol] | several | - | - | -
t_BIOT | BIOT [boundary] <-> BIOT [cytosol] | several | - | - | -
t_Choline | Choline [boundary] <-> Choline [cytosol] | several | - | - | -
t_Cytidine | Cytidine [boundary] <-> Cytidine [cytosol] | several | - | - | -
t_Cytosine | Cytosine [boundary] <-> Cytosine [cytosol] | several | - | - | -
t_DAlanine | D-Alanine [boundary] <-> D-Alanine [cytosol] | several | - | - | -
t_Deoxyadenosine | Deoxyadenosine [boundary] <-> Deoxyadenosine [cytosol] | several | - | - | -
t_Deoxycytidine | Deoxycytidine [boundary] <-> Deoxycytidine [cytosol] | several | - | - | -
t_Deoxyguanosine | Deoxyguanosine [boundary] <-> Deoxyguanosine [cytosol] | several | - | - | -
t_Deoxyinosine | Deoxyinosine [boundary] <-> Deoxyinosine [cytosol] | several | - | - | -
t_Deoxyuridine | Deoxyuridine [boundary] <-> Deoxyuridine [cytosol] | several | - | - | -
t_DRibose | D-Ribose [boundary] <-> D-Ribose [cytosol] | several | - | - | -
t_DSerine | D-Serine [boundary] <-> D-Serine [cytosol] | several | - | - | -
t_Glycerol | Glycerol [boundary] <-> Glycerol [cytosol] | several | - | - | -
t_GSH | GSH [boundary] <-> GSH [cytosol] | several | - | - | -
t_Guanine | Guanine [boundary] <-> Guanine [cytosol] | several | - | - | -
t_H2S2O3 | H2S2O3 [boundary] <-> H2S2O3 [cytosol] | several | - | - | -
t_Heme | Heme [boundary] <-> Heme [cytosol] | several | - | - | -
t_Homocysteine | Homocysteine [boundary] <-> Homocysteine [cytosol] | several | - | - | -
t_HYXN | HYXN [boundary] <-> HYXN [cytosol] | several | - | - | -
t_Inosine | Inosine [boundary] <-> Inosine [cytosol] | several | - | - | -
t_LACT | LACT [boundary] <-> LACT [cytosol] | several | - | - | -
t_LAlanine | L-Alanine [boundary] <-> L-Alanine [cytosol] | several | - | - | -
t_LArabinose | L-Arabinose [boundary] <-> L-Arabinose [cytosol] | several | - | - | -
t_LArginine | L-Arginine [boundary] <-> L-Arginine [cytosol] | several | - | - | -
t_LAsparagine | L-Asparagine [boundary] <-> L-Asparagine [cytosol] | several | - | - | -
t_LAspartate | L-Aspartate [boundary] <-> L-Aspartate [cytosol] | several | - | - | -
t_LCysteine | L-Cysteine [boundary] <-> L-Cysteine [cytosol] | several | - | - | -
t_LGlutamate | L-Glutamate [boundary] <-> L-Glutamate [cytosol] | several | - | - | -
t_LGlutamine | L-Glutamine [boundary] <-> L-Glutamine [cytosol] | several | - | - | -
t_LHistidine | L-Histidine [boundary] <-> L-Histidine [cytosol] | several | - | - | -
t_LInositol | L-Inositol [boundary] <-> L-Inositol [cytosol] | several | - | - | -
t_LIsoleucine | L-Isoleucine [boundary] <-> L-Isoleucine [cytosol] | several | - | - | -
t_LLeucine | L-Leucine [boundary] <-> L-Leucine [cytosol] | several | - | - | -
t_LLysine | L-Lysine [boundary] <-> L-Lysine [cytosol] | several | - | - | -
t_LMethionine | L-Methionine [boundary] <-> L-Methionine [cytosol] | several | - | - | -
t_LPhenylalanine | L-Phenylalanine [boundary] <-> L-Phenylalanine [cytosol] | several | - | - | -
t_LThreonine | L-Threonine [boundary] <-> L-Threonine [cytosol] | several | - | - | -
t_LTryptophan | L-Tryptophan [boundary] <-> L-Tryptophan [cytosol] | several | - | - | -
t_LTyrosine | L-Tyrosine [boundary] <-> L-Tyrosine [cytosol] | several | - | - | -
t_LValine | L-Valine [boundary] <-> L-Valine [cytosol] | several | - | - | -
t_Maltose | Maltose [boundary] <-> Maltose [cytosol] | several | - | - | -
t_Niacin | Niacin [boundary] <-> Niacin [cytosol] | several | - | - | -
t_Ornithine | Ornithine [boundary] <-> Ornithine [cytosol] | several | - | - | -
t_PPi | PPi [boundary] <-> PPi [cytosol] | several | - | - | -
t_Pyridoxol | Pyridoxol [boundary] <-> Pyridoxol [cytosol] | several | - | - | -
t_XAN | XAN [boundary] <-> XAN [cytosol] | several | - | - | -
t_5Deoxyadenosine | 5'-Deoxyadenosine [boundary] <-> 5'-Deoxyadenosine [cytosol] | several | - | - | -
t_Acetoacetate | Acetoacetate [boundary] <-> Acetoacetate [cytosol] | several | - | - | -
t_BET | BET [boundary] <-> BET [cytosol] | several | - | - | -
t_Calomide | Calomide [boundary] <-> Calomide [cytosol] | several | - | - | -
t_Carnosine | Carnosine [boundary] <-> Carnosine [cytosol] | several | - | - | -
t_Cbl | Cbl [boundary] <-> Cbl [cytosol] | several | - | - | -
t_Citrate | Citrate [boundary] <-> Citrate [cytosol] | several | - | - | -
t_CysGly | Cys-Gly [boundary] <-> Cys-Gly [cytosol] | several | - | - | -
t_Dulcose | Dulcose [boundary] <-> Dulcose [cytosol] | several | - | - | -
t_Glycine | Glycine [boundary] <-> Glycine [cytosol] | several | - | - | -
t_Glycolaldehyde | Glycolaldehyde [boundary] <-> Glycolaldehyde [cytosol] | several | - | - | -
t_LProline | L-Proline [boundary] <-> L-Proline [cytosol] | several | - | - | -
t_Maltohexaose | Maltohexaose [boundary] <-> Maltohexaose [cytosol] | several | - | - | -
t_Methanol | Methanol [boundary] <-> Methanol [cytosol] | several | - | - | -
t_NAcetylDglucosamine | N-Acetyl-D-glucosamine [boundary] <-> N-Acetyl-D-glucosamine [cytosol] | several | - | - | -
t_PM | PM [boundary] <-> PM [cytosol] | several | - | - | -
t_Putrescine | Putrescine [boundary] <-> Putrescine [cytosol] | several | - | - | -
t_Pyridoxal | Pyridoxal [boundary] <-> Pyridoxal [cytosol] | several | - | - | -
t_Riboflavin | Riboflavin [boundary] <-> Riboflavin [cytosol] | several | - | - | -
t_Salicin | Salicin [boundary] <-> Salicin [cytosol] | several | - | - | -
t_Sorbitol | Sorbitol [boundary] <-> Sorbitol [cytosol] | several | - | - | -
t_Spermidine | Spermidine [boundary] <-> Spermidine [cytosol] | several | - | - | -
t_Sucrose | Sucrose [boundary] <-> Sucrose [cytosol] | several | - | - | -
t_Taurine | Taurine [boundary] <-> Taurine [cytosol] | several | - | - | -
t_Thiamin | Thiamin [boundary] <-> Thiamin [cytosol] | several | - | - | -
t_Thymidine | Thymidine [boundary] <-> Thymidine [cytosol] | several | - | - | -
t_Thyminose | Thyminose [boundary] <-> Thyminose [cytosol] | several | - | - | -
t_TRHL | TRHL [boundary] <-> TRHL [cytosol] | several | - | - | -
t_Uracil | Uracil [boundary] <-> Uracil [cytosol] | several | - | - | -
t_Uridine | Uridine [boundary] <-> Uridine [cytosol] | several | - | - | -
t_Ursin | Ursin [boundary] <-> Ursin [cytosol] | several | - | - | -
t_Mn2+ | Mn2+ [boundary] <-> Mn2+ [cytosol] | several | - | - | -
t_Formaldehyde | Formaldehyde [boundary] <-> Formaldehyde [cytosol] | several | - | - | -
t_Fumarate | Fumarate [boundary] <-> Fumarate [cytosol] | several | - | - | -
t_Oxidized glutathione | Oxidized glutathione [boundary] <-> Oxidized glutathione [cytosol] | several | - | - | -
t_Adenine | Adenine [boundary] <-> Adenine [cytosol] | several | - | - | -
t_Nicotinamide | Nicotinamide [boundary] <-> Nicotinamide [cytosol] | several | - | - | -
t_4-Hydroxybenzoate | 4-Hydroxybenzoate [boundary] <-> 4-Hydroxybenzoate [cytosol] | several | - | - | -
t_Co2+ | Co2+ [boundary] <-> Co2+ [cytosol] | several | - | - | -
t_D-Arabinose | D-Arabinose [boundary] <-> D-Arabinose [cytosol] | several | - | - | -
t_D-Glutamate | D-Glutamate [boundary] <-> D-Glutamate [cytosol] | several | - | - | -
t_Chorismate | Chorismate [boundary] <-> Chorismate [cytosol] | several | - | - | -
t_Folate | Folate [boundary] <-> Folate [cytosol] | several | - | - | -
t_N-Acetyl-D-mannosamine | N-Acetyl-D-mannosamine [boundary] <-> N-Acetyl-D-mannosamine [cytosol] | several | - | - | -
t_Siroheme | Siroheme [boundary] <-> Siroheme [cytosol] | several | - | - | -
t_Selenate | Selenate [boundary] <-> Selenate [cytosol] | several | - | - | -
t_Menaquinone 7 | Menaquinone 7 [boundary] <-> Menaquinone 7 [cytosol] | several | - | - | -
rxn13727: NADH dehydrogenase (menaquinone-7 & 4 protons) | NADH [cytosol] + 5 H+ [cytosol] + Menaquinone 7 [cytosol] -> NAD [cytosol] + mql7 [cytosol] + 4 H+ [extracellularC] | several | 1.6.5.3 | - | -
rxn12665: NADH dehydrogenase (Menaquinone 7 & 2 protons) | NADH [cytosol] + 3 H+ [cytosol] + Menaquinone 7 [cytosol] -> NAD [cytosol] + mql7 [cytosol] + 2 H+ [extracellularC] | several | - | - | -
t_2-Demethylmenaquinone 8 | 2-Demethylmenaquinone 8 [boundary] <-> 2-Demethylmenaquinone 8 [cytosol] | several | - | - | -
rxn08974: NADH dehydrogenase (demethylmenaquinone-8 & 3 protons) (periplasm) | NADH [cytosol] + 2-Demethylmenaquinone 8 [cytosol] + H+ [extracellularC] -> NAD [cytosol] + 2-Demethylmenaquinol 8 [cytosol] | several | 1.6.5.3 | - | -
rxn10124: NADH dehydrogenase (demethylmenaquinone-8 & 2.8 protons) | NADH [cytosol] + 3.8 H+ [cytosol] + 2-Demethylmenaquinone 8 [cytosol] -> NAD [cytosol] + 2-Demethylmenaquinol 8 [cytosol] + 2.8 H+ [extracellularC] | several | 1.6.5.3 | - | -
t_Menaquinone 8 | Menaquinone 8 [boundary] <-> Menaquinone 8 [cytosol] | several | - | - | -
rxn08973: NADH dehydrogenase (menaquinone-8 & 3 protons) (periplasm) | NADH [cytosol] + 4 H+ [cytosol] + Menaquinone 8 [cytosol] -> NAD [cytosol] + Menaquinol 8 [cytosol] + 3 H+ [extracellularC] | several | 1.6.5.3 | - | -
rxn10123: NADH dehydrogenase (menaquinone-8 & 2 protons) | NADH [cytosol] + 3 H+ [cytosol] + Menaquinone 8 [cytosol] -> NAD [cytosol] + Menaquinol 8 [cytosol] + 2 H+ [extracellularC] | several | 1.6.5.3 | - | -
t_Ubiquinone-8 | Ubiquinone-8 [boundary] <-> Ubiquinone-8 [cytosol] | several | - | - | -
t_2-Oxobutyrate | 2-Oxobutyrate [boundary] <-> 2-Oxobutyrate [cytosol] | several | - | - | -
t_3MOP | 3MOP [boundary] <-> 3MOP [cytosol] | several | - | - | -
t_ABEE | ABEE [boundary] <-> ABEE [cytosol] | several | - | - | -
t_Neu5Ac | Neu5Ac [boundary] <-> Neu5Ac [cytosol] | several | - | - | -
t_Glycerol-3-phosphate | Glycerol-3-phosphate [boundary] <-> Glycerol-3-phosphate [cytosol] | several | - | - | -
t_H+ | H+ [boundary] <-> H+ [cytosol] | several | - | - | -
t_indol | indol [boundary] <-> indol [cytosol] | several | - | - | -
t_Nicotinamide ribonucleotide | Nicotinamide ribonucleotide [boundary] <-> Nicotinamide ribonucleotide [cytosol] | several | - | - | -
t_PAN | PAN [boundary] <-> PAN [cytosol] | several | - | - | -
t_Pyridoxal phosphate | Pyridoxal phosphate [boundary] <-> Pyridoxal phosphate [cytosol] | several | - | - | -
t_Zn2+ | Zn2+ [boundary] <-> Zn2+ [cytosol] | several | - | - | -
t_1,2-Diacyl-sn-glycerol dioctadecanoyl | 1,2-Diacyl-sn-glycerol dioctadecanoyl [boundary] <-> 1,2-Diacyl-sn-glycerol dioctadecanoyl [cytosol] | several | - | - | -
t_meso-2,6-Diaminopimelate | meso-2,6-Diaminopimelate [boundary] <-> meso-2,6-Diaminopimelate [cytosol] | several | - | - | -
t_L-Serine | L-Serine [boundary] <-> L-Serine [cytosol] | several | - | - | -
t_D-Fructose | D-Fructose [boundary] <-> D-Fructose [cytosol] | several | - | - | -
t_D-Mannose | D-Mannose [boundary] <-> D-Mannose [cytosol] | several | - | - | -
t_Arachidonate | Arachidonate [boundary] <-> Arachidonate [cytosol] | several | - | - | -
t_L-Rhamnose | L-Rhamnose [boundary] <-> L-Rhamnose [cytosol] | several | - | - | -
t_beta D-Galactose | beta D-Galactose [boundary] <-> beta D-Galactose [cytosol] | several | - | - | -
t_L-Fucose | L-Fucose [boundary] <-> L-Fucose [cytosol] | several | - | - | -
t_Arabinan | Arabinan [boundary] <-> Arabinan [cytosol] | several | - | - | -
t_Starch | Starch [boundary] <-> Starch [cytosol] | several | - | - | -
t_octanoate | octanoate [boundary] <-> octanoate [cytosol] | several | - | - | -
t_Melibiose | Melibiose [boundary] <-> Melibiose [cytosol] | several | - | - | -
t_Linolenate | Linolenate [boundary] <-> Linolenate [cytosol] | several | - | - | -
t_Amylose | Amylose [boundary] <-> Amylose [cytosol] | several | - | - | -
t_Linoleate | Linoleate [boundary] <-> Linoleate [cytosol] | several | - | - | -
t_Raffinose_Melitose | Melitose [boundary] <-> Melitose [cytosol] | several | - | - | -
t_Isovaleric_acid | Isovaleric acid [boundary] <-> Isovaleric acid [cytosol] | several | - | - | -
t_H2O2 | H2O2 [boundary] <-> H2O2 [cytosol] | several | - | - | -
t_Nitric_oxide | NO [boundary] <-> NO [cytosol] | several | - | - | -
rxn08972: NADH dehydrogenase (ubiquinone-8 & 3 protons) (periplasm) | NADH [cytosol] + 4 H+ [cytosol] + Ubiquinone-8 [cytosol] -> NAD [cytosol] + Ubiquinol-8 [cytosol] + 3 H+ [extracellularC] | several | 1.6.5.3 | - | -
rxn06111: NADH:ubiquinone oxidoreductase | QH2 [cytosol] -> Q [cytosol] + 2 H+ [extracellularC] | several | 1.6.5.3, 1.6.99.3 | - | -
rxn13726: NADH dehydrogenase (ubiquinone-8 & 4 protons) | NADH [cytosol] + 5 H+ [cytosol] + Ubiquinone-8 [cytosol] -> NAD [cytosol] + Ubiquinol-8 [cytosol] + 4 H+ [extracellularC] | several | 1.6.5.3 | - | -
rxn13729: NADH dehydrogenase (methylmenaquinone-7 & 4 protons) | NADH [cytosol] + 5 H+ [cytosol] + methylmenaquinone 7 [cytosol] -> NAD [cytosol] + methymenaquinol 7 [cytosol] + 4 H+ [extracellularC] | several | 1.6.5.3 | - | -
rxn10122: NADH dehydrogenase (ubiquinone-8 & 3.5 protons) | NADH [cytosol] + 4.5 H+ [cytosol] + Ubiquinone-8 [cytosol] -> NAD [cytosol] + Ubiquinol-8 [cytosol] + 3.5 H+ [extracellularC] | several | 1.6.5.3 | - | -
t_Sulfite | Sulfite [boundary] <-> Sulfite [cytosol] | several | - | - | -
t_Nitrogen | N2 [boundary] <-> N2 [cytosol] | several | - | - | -